One subsystem of Roseibacterium-elongatum (paromita98/RECONSTRUCTION-OF-GENOME-SCALE-METABOLIC-MODEL), a genome-scale metabolic model of Roseicyclus elongatus: 46 reactions and 14 genes.

1. Ethanol:NAD+ oxidoreductase, EC 1.1.1.1
   NAD + Ethanol <=> H+ + NADH + Acetaldehyde  (cytosol)

2. Acetaldehyde:NAD+ oxidoreductase, EC 1.2.1.3, 1.1.1.70
   H2O + NAD + Acetaldehyde => 2 H+ + NADH + Acetate  (cytosol)
   Genes: NZ_CP004372_1_1262271_1260901 or NZ_CP004372_1_1632638_1631514 or NZ_CP004372_1_2198519_2197092 or NZ_CP004372_1_3537424_3536006 or NZ_CP004372_1_561584_560139 or NZ_CP004372_1_776110_774680

3. Acetaldehyde:NADP+ oxidoreductase, EC 1.2.1.5
   H2O + NADP + Acetaldehyde => 2 H+ + NADPH + Acetate  (cytosol)
   Genes: NZ_CP004372_1_1632638_1631514 or NZ_CP004372_1_2198498_2197077 or NZ_CP004372_1_3537403_3535997 or NZ_CP004372_1_561563_560139 or NZ_CP004372_1_776122_774692

4. 3-aminopropanal:NAD+ oxidoreductase, EC 1.2.1.3, 1.1.1.70
   2 H+ + NADH + beta-Alanine <=> H2O + NAD + 3-Aminopropanal  (cytosol)
   Genes: NZ_CP004372_1_1262271_1260901 or NZ_CP004372_1_1632638_1631514 or NZ_CP004372_1_2198519_2197092 or NZ_CP004372_1_3537424_3536006 or NZ_CP004372_1_561584_560139 or NZ_CP004372_1_776110_774680

5. Glycerol:NAD+ oxidoreductase, EC 1.1.1.1
   NAD + Glycerol <=> H+ + NADH + D-Glyceraldehyde  (cytosol)

6. Retinol:NAD+ oxidoreductase, EC 1.1.1.105
   NAD + Retinol <=> H+ + NADH + Retinal  (cytosol)
   Genes: NZ_CP004372_1_1499462_1498662

7. Propane-1,3-diol:NAD+ 1-oxidoreductase, EC 1.1.1.1
   H+ + NADH + Propanal <=> NAD + Optal  (cytosol)

8. Phenylethylalcohol:NAD+ oxidoreductase, EC 1.1.1.1
   NAD + 2-phenylethanol <=> H+ + NADH + alpha-Tolualdehyde  (cytosol)

9. Phenylacetaldehyde:NAD+ oxidoreductase, EC 1.2.1.39
   H2O + NAD + alpha-Tolualdehyde <=> H+ + NADH + PACT  (cytosol)
   Genes: NZ_CP004372_1_1632611_1631493 or NZ_CP004372_1_2198498_2197077 or NZ_CP004372_1_3537403_3535997 or NZ_CP004372_1_561563_560139 or NZ_CP004372_1_776122_774692

10. Aldehyde:NADP+ oxidoreductase, EC 1.2.1.5
   H2O + NADP + alpha-Tolualdehyde <=> H+ + NADPH + PACT  (cytosol)
   Genes: NZ_CP004372_1_1632638_1631514 or NZ_CP004372_1_2198498_2197077 or NZ_CP004372_1_3537403_3535997 or NZ_CP004372_1_561563_560139 or NZ_CP004372_1_776122_774692

11. 3,4-Dihydroxyphenylacetaldehyde:NAD+ oxidoreductase, EC 1.2.1.3, 1.1.1.70
   H2O + NAD + Protocatechuatealdehyde <=> 2 H+ + NADH + Homoprotocatechuate  (cytosol)
   Genes: NZ_CP004372_1_1262271_1260901 or NZ_CP004372_1_1632638_1631514 or NZ_CP004372_1_2198519_2197092 or NZ_CP004372_1_3537424_3536006 or NZ_CP004372_1_561590_560148 or NZ_CP004372_1_776110_774680

12. 3,4-Dihydroxyphenylacetaldehyde:NADP+ oxidoreductase, EC 1.2.1.5
   H2O + NADP + Protocatechuatealdehyde <=> 2 H+ + NADPH + Homoprotocatechuate  (cytosol)
   Genes: NZ_CP004372_1_1632638_1631514 or NZ_CP004372_1_2198498_2197077 or NZ_CP004372_1_3537403_3535997 or NZ_CP004372_1_561563_560139 or NZ_CP004372_1_776122_774692

13. 4-Hydroxyphenylethanol:NAD+ oxidoreductase, EC 1.1.1.1
   NAD + Tyrosol <=> H+ + NADH + 4-Hydroxyphenylacetaldehyde  (cytosol)

14. 4-Hydroxyphenylacetaldehyde:NAD+ oxidoreductase, EC 1.2.1.29
   H2O + NAD + 4-Hydroxyphenylacetaldehyde <=> 2 H+ + NADH + 4-Hydroxyphenylacetate  (cytosol)
   Genes: NZ_CP004372_1_1262262_1260847 or NZ_CP004372_1_1632638_1631514 or NZ_CP004372_1_2198519_2197092 or NZ_CP004372_1_3537403_3535997 or NZ_CP004372_1_561590_560148 or NZ_CP004372_1_776122_774692

15. 4-Hydroxyphenylacetaldehyde:NADP+ oxidoreductase, EC 1.2.1.5
   H2O + NADP + 4-Hydroxyphenylacetaldehyde <=> 2 H+ + NADPH + 4-Hydroxyphenylacetate  (cytosol)
   Genes: NZ_CP004372_1_1632638_1631514 or NZ_CP004372_1_2198498_2197077 or NZ_CP004372_1_3537403_3535997 or NZ_CP004372_1_561563_560139 or NZ_CP004372_1_776122_774692

16. rxn03282, EC 1.1.1.1
   NAD + 5beta-Cholestane-3alpha,7alpha,26-triol <=> H+ + NADH + 3alpha,7alpha-Dihydroxy-5beta-cholestan-26-al  (cytosol)

17. 3,4-Dihydroxyphenylethyleneglycol:NAD+ oxidoreductase, EC 1.1.1.1
   NAD + 3,4-Dihydroxyphenylethyleneglycol <=> H+ + NADH + 3,4-Dihydroxymandelaldehyde  (cytosol)

18. 3,4-Dihydroxymandelaldehyde:NAD+ oxidoreductase, EC 1.2.1.3, 1.1.1.70
   H2O + NAD + 3,4-Dihydroxymandelaldehyde <=> 2 H+ + NADH + Dihydroxymandelic acid  (cytosol)
   Genes: NZ_CP004372_1_1262271_1260901 or NZ_CP004372_1_1632638_1631514 or NZ_CP004372_1_2198519_2197092 or NZ_CP004372_1_3537424_3536006 or NZ_CP004372_1_561584_560139 or NZ_CP004372_1_776110_774680

19. 3,4-Dihydroxymandelaldehyde:NADP+ oxidoreductase, EC 1.2.1.5
   H2O + NADP + 3,4-Dihydroxymandelaldehyde <=> 2 H+ + NADPH + Dihydroxymandelic acid  (cytosol)
   Genes: NZ_CP004372_1_1632638_1631514 or NZ_CP004372_1_2198498_2197077 or NZ_CP004372_1_3537403_3535997 or NZ_CP004372_1_561563_560139 or NZ_CP004372_1_776122_774692

20. 3-Methoxy-4-hydroxyphenylacetaldehyde:NAD+ oxidoreductase, EC 1.2.1.5
   H2O + NAD + 3-Methoxy-4-hydroxyphenylacetaldehyde <=> 2 H+ + NADH + Homovanillate  (cytosol)
   Genes: NZ_CP004372_1_1632638_1631514 or NZ_CP004372_1_2198498_2197077 or NZ_CP004372_1_3537403_3535997 or NZ_CP004372_1_561563_560139 or NZ_CP004372_1_776122_774692

21. 3-Methoxy-4-hydroxyphenylacetaldehyde:NADP+ oxidoreductase, EC 1.2.1.5
   H2O + NADP + 3-Methoxy-4-hydroxyphenylacetaldehyde <=> 2 H+ + NADPH + Homovanillate  (cytosol)
   Genes: NZ_CP004372_1_1632638_1631514 or NZ_CP004372_1_2198498_2197077 or NZ_CP004372_1_3537403_3535997 or NZ_CP004372_1_561563_560139 or NZ_CP004372_1_776122_774692

22. 3-Methoxy-4-hydroxyphenylglycolaldehyde:NAD+ oxidoreductase, EC 1.2.1.3, 1.1.1.70
   H2O + NAD + 3-Methoxy-4-hydroxyphenylglycolaldehyde <=> 2 H+ + NADH + Vanillylmandelic acid  (cytosol)
   Genes: NZ_CP004372_1_1262271_1260901 or NZ_CP004372_1_1632638_1631514 or NZ_CP004372_1_2198519_2197092 or NZ_CP004372_1_3537424_3536006 or NZ_CP004372_1_561584_560139 or NZ_CP004372_1_776110_774680

23. 3-Methoxy-4-hydroxyphenylglycolaldehyde:NADP+ oxidoreductase, EC 1.2.1.5
   H2O + NADP + 3-Methoxy-4-hydroxyphenylglycolaldehyde <=> 2 H+ + NADPH + Vanillylmandelic acid  (cytosol)
   Genes: NZ_CP004372_1_1632638_1631514 or NZ_CP004372_1_2198498_2197077 or NZ_CP004372_1_3537403_3535997 or NZ_CP004372_1_561563_560139 or NZ_CP004372_1_776122_774692

24. 3-Methylimidazole acetaldehyde:NAD+ oxidoreductase, EC 1.2.1.5
   H2O + NAD + Methylimidazoleacetaldehyde <=> 2 H+ + NADH + Methylimidazoleacetate  (cytosol)
   Genes: NZ_CP004372_1_1632638_1631514 or NZ_CP004372_1_2198498_2197077 or NZ_CP004372_1_3537403_3535997 or NZ_CP004372_1_561563_560139 or NZ_CP004372_1_776122_774692

25. 3-Methylbutanol:NAD(P) oxidoreductase, EC 1.1.1.1
   NAD + Isoamyl alcohol <=> H+ + NADH + 3-Methylbutanal  (cytosol)

26. 1-hydroxymethylnaphthalene:NAD+ oxidoreductase, EC 1.1.1.1
   NAD + 1-Naphthalenemethanol <=> H+ + NADH + 1-Naphthaldehyde  (cytosol)

27. (2-naphthyl)methanol:NAD+ oxidoreductase, EC 1.1.1.1
   NAD + (2-Naphthyl)methanol <=> H+ + NADH + 2-Naphthaldehyde  (cytosol)

28. Chloral:NAD(P)+ oxidoreductase, EC 1.2.1.5
   NAD + Chloral hydrate => 2 H+ + NADH + Trichloroacetate  (cytosol)
   Genes: NZ_CP004372_1_1632638_1631514 or NZ_CP004372_1_2198498_2197077 or NZ_CP004372_1_3537403_3535997 or NZ_CP004372_1_561563_560139 or NZ_CP004372_1_776122_774692

29. Trichloroethanol:NAD+ oxidoreductase, EC 1.1.1.1
   H+ + NADH + Chloral hydrate => H2O + NAD + Trichloroethanol  (cytosol)

30. aldehyde dehydrogenase [NAD(P)+], EC 1.2.1.5
   H2O + NAD + Butanal => 2 H+ + NADH + Butyrate  (cytosol)
   Genes: NZ_CP004372_1_1632638_1631514 or NZ_CP004372_1_2198498_2197077 or NZ_CP004372_1_3537403_3535997 or NZ_CP004372_1_561563_560139 or NZ_CP004372_1_776122_774692

31. aldehyde dehydrogenase (indole-3-acetaldehyde, NADP), mitochondrial, EC 1.2.1.5
   H2O + NADP + Indoleacetaldehyde <=> 2 H+ + NADPH + Indoleacetate  (cytosol)
   Genes: NZ_CP004372_1_1632638_1631514 or NZ_CP004372_1_2198498_2197077 or NZ_CP004372_1_3537403_3535997 or NZ_CP004372_1_561563_560139 or NZ_CP004372_1_776122_774692

32. aldehyde dehydrogenase [NAD(P)+], EC 1.2.1.5
   H2O + NAD + Decanal <=> 2 H+ + NADH + Decanoate  (cytosol)
   Genes: NZ_CP004372_1_1632638_1631514 or NZ_CP004372_1_2198498_2197077 or NZ_CP004372_1_3537403_3535997 or NZ_CP004372_1_561563_560139 or NZ_CP004372_1_776122_774692

33. aldehyde dehydrogenase [NAD(P)+], EC 1.2.1.5
   H2O + NAD + Dodecanal <=> 2 H+ + NADH + ddca  (cytosol)
   Genes: NZ_CP004372_1_1632638_1631514 or NZ_CP004372_1_2198498_2197077 or NZ_CP004372_1_3537403_3535997 or NZ_CP004372_1_561563_560139 or NZ_CP004372_1_776122_774692

34. aldehyde dehydrogenase [NAD(P)+], EC 1.2.1.5
   H2O + NAD + tetradecanal <=> 2 H+ + NADH + Myristic acid  (cytosol)
   Genes: NZ_CP004372_1_1632638_1631514 or NZ_CP004372_1_2198498_2197077 or NZ_CP004372_1_3537403_3535997 or NZ_CP004372_1_561563_560139 or NZ_CP004372_1_776122_774692

35. aldehyde dehydrogenase [NAD(P)+], EC 1.2.1.5
   H2O + NAD + pentanal <=> 2 H+ + NADH + Valerate  (cytosol)
   Genes: NZ_CP004372_1_1632638_1631514 or NZ_CP004372_1_2198498_2197077 or NZ_CP004372_1_3537403_3535997 or NZ_CP004372_1_561563_560139 or NZ_CP004372_1_776122_774692

36. aldehyde dehydrogenase [NAD(P)+], EC 1.2.1.5
   H2O + NAD + hexanal <=> 2 H+ + NADH + Hexanoate  (cytosol)
   Genes: NZ_CP004372_1_1632638_1631514 or NZ_CP004372_1_2198498_2197077 or NZ_CP004372_1_3537403_3535997 or NZ_CP004372_1_561563_560139 or NZ_CP004372_1_776122_774692

37. aldehyde dehydrogenase [NAD(P)+], EC 1.2.1.5
   H2O + NAD + Heptanal <=> 2 H+ + NADH + HPA  (cytosol)
   Genes: NZ_CP004372_1_1632638_1631514 or NZ_CP004372_1_2198498_2197077 or NZ_CP004372_1_3537403_3535997 or NZ_CP004372_1_561563_560139 or NZ_CP004372_1_776122_774692

38. aldehyde dehydrogenase [NAD(P)+], EC 1.2.1.5
   H2O + NAD + nonanal <=> 2 H+ + NADH + Nonanoate  (cytosol)
   Genes: NZ_CP004372_1_1632638_1631514 or NZ_CP004372_1_2198498_2197077 or NZ_CP004372_1_3537403_3535997 or NZ_CP004372_1_561563_560139 or NZ_CP004372_1_776122_774692

39. alcophosphamide:NAD+ oxidoreductase, EC 1.1.1.1
   H+ + NADH + Aldophosphamide <=> NAD + Alcophosphamide  (cytosol)

40. carboxyphosphamide:NAD+ oxidoreductase, EC 1.2.1.5
   H2O + NAD + Aldophosphamide <=> 2 H+ + NADH + Carboxyphosphamide  (cytosol)
   Genes: NZ_CP004372_1_1632638_1631514 or NZ_CP004372_1_2198498_2197077 or NZ_CP004372_1_3537403_3535997 or NZ_CP004372_1_561563_560139 or NZ_CP004372_1_776122_774692

41. carboxyphosphamide:NADP+ oxidoreductase, EC 1.2.1.5
   H2O + NADP + Aldophosphamide <=> 2 H+ + NADPH + Carboxyphosphamide  (cytosol)
   Genes: NZ_CP004372_1_1632638_1631514 or NZ_CP004372_1_2198498_2197077 or NZ_CP004372_1_3537403_3535997 or NZ_CP004372_1_561563_560139 or NZ_CP004372_1_776122_774692

42. 2-phenyl-1,3-propanediol monocarbamate:NAD+ oxidoreductase, EC 1.1.1.1
   NAD + 2-Phenyl-1,3-propanediol monocarbamate <=> H+ + NADH + 3-Carbamoyl-2-phenylpropionaldehyde  (cytosol)

43. 3-carbamoyl-2-phenylpropionaldehyde:NAD+ oxidoreductase, EC 1.2.1.5
   H2O + NAD + 3-Carbamoyl-2-phenylpropionaldehyde <=> 2 H+ + NADH + 3-Carbamoyl-2-phenylpropionic acid  (cytosol)
   Genes: NZ_CP004372_1_1632638_1631514 or NZ_CP004372_1_2198498_2197077 or NZ_CP004372_1_3537403_3535997 or NZ_CP004372_1_561563_560139 or NZ_CP004372_1_776122_774692

44. 4-hydroxy-5-phenyltetrahydro-1,3-oxazin-2-one:NAD+ oxidoreductase, EC 1.1.1.1
   NAD + 4-Hydroxy-5-phenyltetrahydro-1,3-oxazin-2-one <=> H+ + NADH + 5-Phenyl-1,3-oxazinane-2,4-dione  (cytosol)

45. trans-3-Chloro-2-propene-1-ol:NAD+ oxidoreductase, EC 1.1.1.1
   NAD + trans-3-Chloro-2-propene-1-ol <=> H+ + NADH + 3-Chloroallyl aldehyde  (cytosol)

46. cis-3-Chloro-2-propene-1-ol:NAD+ oxidoreductase, EC 1.1.1.1
   NAD + cis-3-Chloro-2-propene-1-ol <=> H+ + NADH + cis-3-Chloroallyl aldehyde  (cytosol)

Genes: NZ_CP004372_1_1262271_1260901, NZ_CP004372_1_1632638_1631514, NZ_CP004372_1_2198519_2197092, NZ_CP004372_1_3537424_3536006, NZ_CP004372_1_561584_560139, NZ_CP004372_1_776110_774680, NZ_CP004372_1_2198498_2197077, NZ_CP004372_1_3537403_3535997, NZ_CP004372_1_561563_560139, NZ_CP004372_1_776122_774692, NZ_CP004372_1_1499462_1498662, NZ_CP004372_1_1632611_1631493, NZ_CP004372_1_1262262_1260847, NZ_CP004372_1_561590_560148

Subsystem: L-tryptophan degradation V (side chain pathway)